Vitamin B6 metabolism - Pseudomonas aeruginosa PAO581
KEGG pathway paeo00750
Organism: Pseudomonas aeruginosa PAO581 (Prokaryotes > Bacteria > other Gammaproteobacteria > Pseudomonas)
The steps and any description are KEGG's general ones. This genome's genes are matched to them by orthology.
Class: Metabolism > Metabolism of cofactors and vitamins

Pyridoxal phosphate biosynthesis, erythrose-4P => pyridoxal-P (module M00124, complete in this genome)
(1) D-Erythrose 4-phosphate <=> 4-Phospho-D-erythronate. D-Erythrose 4-phosphate + NAD+ + H2O <=> 4-Phospho-D-erythronate + NADH + H+ (R01825, EC 1.2.1.72). Catalysed by D-erythrose 4-phosphate dehydrogenase: epd (M801_564).
(2) 4-Phospho-D-erythronate <=> 2-Oxo-3-hydroxy-4-phosphobutanoate. 4-Phospho-D-erythronate + NAD+ <=> 2-Oxo-3-hydroxy-4-phosphobutanoate + NADH + H+ (R04210, EC 1.1.1.290). Catalysed by erythronate-4-phosphate dehydrogenase: pdxB (M801_1415).
(3) 2-Oxo-3-hydroxy-4-phosphobutanoate <=> O-Phospho-4-hydroxy-L-threonine. O-Phospho-4-hydroxy-L-threonine + 2-Oxoglutarate <=> 2-Oxo-3-hydroxy-4-phosphobutanoate + L-Glutamate (R05085, EC 2.6.1.52). Catalysed by phosphoserine aminotransferase: serC (M801_3143).
(4) O-Phospho-4-hydroxy-L-threonine => 2-Amino-3-oxo-4-phosphonooxybutyrate. O-Phospho-4-hydroxy-L-threonine + NAD+ <=> 2-Amino-3-oxo-4-phosphonooxybutyrate + NADH + H+ (R05681, EC 1.1.1.262). Catalysed by 4-hydroxythreonine-4-phosphate dehydrogenase: M801_2284, pdxA (M801_608).
(5) 2-Amino-3-oxo-4-phosphonooxybutyrate => 3-Amino-2-oxopropyl phosphate. 2-Amino-3-oxo-4-phosphonooxybutyrate <=> 3-Amino-2-oxopropyl phosphate + CO2 (R07406, EC 1.1.1.262). Catalysed by 4-hydroxythreonine-4-phosphate dehydrogenase: M801_2284, pdxA.
(6) 3-Amino-2-oxopropyl phosphate => Pyridoxine phosphate. 3-Amino-2-oxopropyl phosphate + 1-Deoxy-D-xylulose 5-phosphate <=> Pyridoxine phosphate + Orthophosphate + 2 H2O (R05838, EC 2.6.99.2). Catalysed by pyridoxine 5-phosphate synthase: pdxJ (M801_799).
(7) Pyridoxine phosphate => Pyridoxal phosphate. Pyridoxine phosphate + Oxygen <=> Hydrogen peroxide + Pyridoxal phosphate (R00278, EC 1.4.3.5). Catalysed by pyridoxamine 5'-phosphate oxidase: pdxH (M801_1085).

Further reactions
O-Phospho-4-hydroxy-L-threonine => 4-Hydroxy-L-threonine. O-Phospho-4-hydroxy-L-threonine + H2O <=> 4-Hydroxy-L-threonine + Orthophosphate (R05086, EC 4.2.3.1). Catalysed by threonine synthase: thrC (M801_3724).
Pyridoxal => Pyridoxal phosphate. ATP + Pyridoxal <=> ADP + Pyridoxal phosphate (R00174, EC 2.7.1.35). Catalysed by pyridoxine kinase: M801_5568.
Pyridoxine <=> Pyridoxal. Pyridoxine + Oxygen <=> Pyridoxal + Hydrogen peroxide (R01711, EC 1.4.3.5). Catalysed by pyridoxamine 5'-phosphate oxidase: pdxH.
Pyridoxine => Pyridoxine phosphate. ATP + Pyridoxine <=> ADP + Pyridoxine phosphate (R01909, EC 2.7.1.35). Catalysed by pyridoxine kinase: M801_5568.
Pyridoxamine phosphate => Pyridoxal phosphate. Pyridoxamine phosphate + H2O + Oxygen <=> Pyridoxal phosphate + Ammonia + Hydrogen peroxide (R00277, EC 1.4.3.5). Catalysed by pyridoxamine 5'-phosphate oxidase: pdxH.
Pyridoxamine <=> Pyridoxal. Pyridoxamine + H2O + Oxygen <=> Pyridoxal + Ammonia + Hydrogen peroxide (R01710, EC 1.4.3.5). Catalysed by pyridoxamine 5'-phosphate oxidase: pdxH.
Pyridoxamine => Pyridoxamine phosphate. ATP + Pyridoxamine <=> ADP + Pyridoxamine phosphate (R02493, EC 2.7.1.35). Catalysed by pyridoxine kinase: M801_5568.

Modules complete in this genome
Pyridoxal phosphate biosynthesis, erythrose-4P => pyridoxal-P (M00124)
